Smeli (uditakankananonononono/mega27-02-virtual-cell): Alternate Carbon and Nitrogen source, Amines and Polyamines Metabolism
Organism: Sinorhizobium meliloti 1021
22 reactions and 21 genes.
The model file names no subsystems; reactions are grouped by the subsystem or pathway that their identifiers have in BiGG, VMH, KEGG or MetaCyc, so a group may be only a fragment of its pathway.

reaction | equation | compartment | EC | gene rule | PMID
Betaine-aldehyde dehydrogenase | Betaine aldehyde + H2O + NADP+ → Glycine betaine + 2 H+ + NADPH | cytosol | 1.2.1.8 | SMc00094 or SMc04397 | -
Glycine betaine demethylase | Glycine betaine + H2O + O2 → N,N-Dimethylglycine + Formaldehyde + Hydrogen peroxide | cytosol | - | SM_b21570 | -
Dimethylglycine dehydrogenase | N,N-Dimethylglycine + H2O + NAD+ ⇌ Formaldehyde + H+ + NADH + Sarcosine | cytosol | - | SMa0751 and SMc00981 | -
Sarcosine oxidase  tetrahydrofolate dependent | O2 + Sarcosine + 5,6,7,8-Tetrahydrofolate → Glycine + Hydrogen peroxide + 5,10-Methylenetetrahydrofolate | cytosol | - | SMc03930 and SMc03931 and SMc03932 and SMc03933 | -
CHOLINE-SULFATASE-RXN | Choline sulfate + H2O → Choline + H+ + Sulfate | cytosol | 3.1.6.6 | SMc00127 | -
Creatinase | Creatine cytosol + H2O → Sarcosine + Urea | cytosol | - | - | -
Carnitine 3 dehydrogenase | L-Carnitine + NAD+ → 3 dehydrocarnitine + H+ + NADH | cytosol | - | SMc01638 | -
3 oxoacid CoA transferase  Succinyl CoA dehydrocarnitine | 3 dehydrocarnitine + Succinyl-CoA → 3 dehydrocarnitine coenzyme A + Succinate | cytosol | - | - | -
Glycine betaine CoA C acetyltransferase | CoA + 3 dehydrocarnitine coenzyme A ⇌ Acetyl-CoA + Glycine betaine coenzyme A | cytosol | - | SMc01637 or SMc03879 | -
Glycine betaine CoA thioesterase | Glycine betaine coenzyme A + H2O → CoA + Glycine betaine + H+ | cytosol | - | - | -
Putrescine Transaminase  pyruvate | Putrescine + Pyruvate → 4-Aminobutanal + L-Alanine | cytosol | - | SMa1855 | -
Gamma glutamyl delta amino valeric acid hydrolase | Gamma glutamyl gamma delta Aminovalerate acid + H2O → 5-Aminopentanoate + L-Glutamate | cytosol | - | SMc03943 | -
Gamma glutamyl cadaverine synthase | 1,5-Diaminopentane + ATP + L-Glutamate → ADP + Gamma glutamyl cadaverine synthase + H+ + Phosphate | cytosol | - | SMc00762 or SMc01973 | -
Gamma glutamyl cadaverine oxidase | Gamma glutamyl cadaverine synthase + H2O + O2 → Gamma glutamyl delta Aminopentanal + Hydrogen peroxide + Ammonium | cytosol | - | SMa1593 or SMc00761 or SMc01972 | -
Gamma glutamyl delta aminovalerate dehydrogenase | Gamma glutamyl delta Aminopentanal + H2O + NAD+ ⇌ Gamma glutamyl gamma delta Aminovalerate acid + 2 H+ + NADH | cytosol | - | SMa1415 | -
Gamma glutamyl diaminopropane synthase | 1 3 Diaminopropane + ATP + L-Glutamate → ADP + Gamma glutamyl diaminopropane + H+ + Phosphate | cytosol | - | SMc00762 or SMc01973 | -
Gamma glutamyl diaminopropane oxidase | Gamma glutamyl diaminopropane + H2O + O2 → Gamma glutamyl beta Aminopropion aldehyde + Hydrogen peroxide + Ammonium | cytosol | - | SMa1593 | -
Gamma glutamyl beta aminopropionate dehydrogenase | Gamma glutamyl beta Aminopropion aldehyde + H2O + NAD+ ⇌ Gamma glutamyl gamma beta Aminopropionate + 2 H+ + NADH | cytosol | - | SMa1415 | -
Gamma glutamyl beta aminopropionic acid hydrolase | Gamma glutamyl gamma beta Aminopropionate + H2O → Beta-Alanine + L-Glutamate | cytosol | - | SMc03943 | -
Gamma glutamyl spermidine synthase | ATP + L-Glutamate + Spermidine → ADP + Gamma glutamyl spermidine + H+ + Phosphate | cytosol | - | SMc00762 | -
Gamma glutamyl spermidine oxidase | Gamma glutamyl spermidine + H2O + O2 → 1 3 Diaminopropane + Gamma-glutamyl-gamma-butyraldehyde + Hydrogen peroxide | cytosol | - | SMa1593 or SMc00761 or SMc01972 | -
Gamma glutamyl gamma aminobutyric acid dehydrogenase | Gamma-glutamyl-gamma-butyraldehyde + H2O + NAD+ ⇌ Gamma-glutamyl-gamma aminobutyric acid + 2 H+ + NADH | cytosol | - | SMa1415 | -

Genes: SMc00094, SMc04397, SMc00127, SMc01638, SMa0751, SMc00981, SM_b21570, SMc03943, SMa1415, SMa1593, SMc00761, SMc01972, SMc00762, SMc01973, SMc01637, SMc03879, SMa1855, SMc03930, SMc03931, SMc03932, SMc03933